Flavonoid, isoflavonoid, and polyphenol metabolism in Bacillus cereus BAG6X1 2
Subsystem of AGORA2 Bacillus cereus BAG6X1 2, a genome-scale metabolic model of Bacillus cereus BAG6X1 2, version 2.01. It holds 17 reactions and 20 genes.

- S-Adenosyl-L-methionine + zymosterol <-> S-Adenosyl-L-homocysteine + Fecosterol + H+ in the cytosol. S-Adenosyl-L-methionine:zymosterol C-methyltransferase, encoded by IEQ_RS09600 or WP_002118973.1.
- S-Adenosyl-L-methionine + Cycloartenol <-> 24-Methylenecycloartanol + S-Adenosyl-L-homocysteine + H+ in the cytosol. S-Adenosyl-L-methionine: Cycloartenol Methyltransferase, encoded by IEQ_RS09600 or WP_002118973.1.
- 16-Methoxy-2,3-dihydro-3-hydroxytabersonine + S-Adenosyl-L-methionine <-> S-Adenosyl-L-homocysteine + Deacetoxyvindoline + H+ in the cytosol. S-adenosyl-L-methionine:16-methoxy-2,3-dihydro-3-hydroxytabersonine N-methyltransferase, encoded by IEQ_RS06790 or WP_002064539.1.
- Deoxylimonate + H2O <-> Deoxylimononic acid D-ring-lactone + H+ in the cytosol. Deoxylimonate A-ring-lactonohydrolase, encoded by IEQ_RS08010 or IEQ_RS20725.
- gamma-Coniceine + NADPH <-> Coniine + NADP+ in the cytosol. Gamma-Coniceine reductase, encoded by WP_002010035.1.
- Caffeoyl-CoA + Pelargonidin 3,5-di-beta-D-glucoside <-> CoA + H+ + Pelargonidin 3-glucoside 5-caffeoylglucoside in the cytosol. hydroxycinnamoyl-CoA:anthocyanidin 3,5-diglucoside 5-O-glucoside-6-O-hydroxycinnamoyltransferase, encoded by IEQ_RS25575.
- Caffeoyl-CoA + Delphinidin 3,5-diglucoside <-> CoA + Delphinidin 3-glucoside 5-caffoyl-glucoside + H+ in the cytosol. hydroxycinnamoyl-CoA:anthocyanidin 3,5-diglucoside 5-O-glucoside-6-O-hydroxycinnamoyltransferase, encoded by IEQ_RS25575.
- 4-coumaroyl-CoA(4-) + Pelargonidin 3,5-di-beta-D-glucoside <-> Pelargonidin 3-O-beta-D-glucoside 5-O-(6-coumaroyl-beta-D-glucoside) + CoA in the cytosol. hydroxycinnamoyl-CoA:anthocyanidin 3,5-diglucoside 5-O-glucoside-6-O-hydroxycinnamoyltransferase, encoded by IEQ_RS25575.
- 4-coumaroyl-CoA(4-) + Delphinidin 3,5-diglucoside <-> Delphinidin 3-O-beta-D-glucoside 5-O-(6-coumaroyl-beta-D-glucoside) + CoA in the cytosol. hydroxycinnamoyl-CoA:anthocyanidin 3,5-diglucoside 5-O-glucoside-6-O-hydroxycinnamoyltransferase, encoded by IEQ_RS25575.
- Caffeoyl-CoA + Cyanin <-> Cyanidin 3-glucoside 5-caffeoylglucoside + CoA + H+ in the cytosol. hydroxycinnamoyl-CoA:anthocyanidin 3,5-diglucoside 5-O-glucoside-6-O-hydroxycinnamoyltransferase, encoded by IEQ_RS25575.
- 4-coumaroyl-CoA(4-) + Cyanin <-> Cyanidin 3-O-beta-D-glucoside 5-O-(6-coumaroyl-beta-D-glucoside) + CoA in the cytosol. hydroxycinnamoyl-CoA:anthocyanidin 3,5-diglucoside 5-O-glucoside-6-O-hydroxycinnamoyltransferase, encoded by IEQ_RS25575.
- Kievitone hydrate <-> H2O + Kievitone in the cytosol. Kievitone-hydrate hydro-lyase, encoded by IEQ_RS15180.
- NAD+ + (R)-Mandelate <-> Benzoylformate + H+ + NADH in the cytosol. (R)-mandelate:NAD+ 2-oxidoreductase, encoded by IEQ_RS10535 or IEQ_RS15995 or WP_002121729.1 or WP_002119416.1.
- H2O + NAD+ + (R)-(+)-Citronellal <-> Citronellate + 2 H+ + NADH in the cytosol. (R)-(+)-Citronellal:NAD+ Oxidoreductase, encoded by IEQ_RS15995 or IEQ_RS10535 or WP_002119416.1 or WP_002121729.1.
- H2O + NAD+ + (S)-3,7-Dimethyloct-6-enal <-> Citronellate + 2 H+ + NADH in the cytosol. (S)-(-)-Citronellal:NAD+ Oxidoreductase, encoded by WP_002119416.1 or WP_002121729.1 or IEQ_RS15995 or IEQ_RS10535.
- Violaxanthin <-> Neoxanthin in the cytosol. violaxanthin-neoxanthin isomerase (epoxide-opening), encoded by WP_002118675.1 or WP_002121168.1 or WP_002121626.1 or WP_002118057.1 or WP_002124250.1 or IEQ_RS10710 or WP_002121945.1.
- 9-cis-Neoxanthin <-> 9-cis-Violaxanthin in the cytosol. violaxanthin-neoxanthin isomerase (epoxide-opening), encoded by WP_002121945.1 or IEQ_RS10710 or WP_002118675.1 or WP_002121168.1 or WP_002124250.1 or WP_002121626.1 or WP_002118057.1.

Genes: IEQ_RS09600, WP_002118973.1, IEQ_RS08010, IEQ_RS20725, WP_002010035.1, IEQ_RS25575, IEQ_RS15180, IEQ_RS06790, WP_002064539.1, IEQ_RS10535, IEQ_RS15995, WP_002121729.1, WP_002119416.1, WP_002118675.1, WP_002121168.1, WP_002121626.1, WP_002118057.1, WP_002124250.1, IEQ_RS10710, WP_002121945.1